biomass (sysbiolux/ISB705MetabolicNetworkModeling): Propanoate metabolism
Organism: Homo sapiens
6 reactions and 38 genes.

1. 3-Hydroxypropanoate:NAD+ Oxidoreductase (r0365), EC 1.1.1.59
   NAD + Hydroxypropionic acid -> Hydrogen Ion + NADH + Malonic semialdehyde  (mitochondrion)
   KEGG R01608; MetaNetX MNXR94902

2. 3-Oxopropionyl Coenzyme A:NAD+ Oxidoreductase (HMR_9803), EC 1.14.14.1
   2 Hydrogen Ion + NADPH + Malonyl-CoA <-> H2O + NADP + Malonyl-CoA semialdehyde  (mitochondrion)
   KEGG R00744

3. HMR 9804 (HMR_9804), EC 1.1.1.-
   NADP + 3-Hydroxypropionyl-CoA <-> Hydrogen Ion + NADPH + Malonyl-CoA semialdehyde  (mitochondrion)
   Genes: HSD17B14 or HSD3B7 or DHRS2 or HTATIP2 or HSD17B8 or RDH10 or MDH1B or RDH12 or CBR4 or CTBP1 or RDH13 or BDH2 or HSD11B1L or SDR9C7 or SDR16C5 or HSD11B2 or SDR42E2 or SDR42E1 or WWOX or AKR1C1 or AKR1C8 or ADH5 or AKR1B10 or HSD17B11 or AKR1C4 or HSD17B8 or HSD17B8 or AKR1B15 or HSD17B8 or HSD17B8 or HSD17B8 or RDH14
   KEGG R04919

4. "Methylmalonate-Semialdehyde Dehydrogenase (Malonic Semialdehyde), Mitochondrial" (MMSAD3m), EC 1.2.1.-, 1.2.1.18, 1.2.1.27
   NAD + CoA + Malonic semialdehyde -> NADH + CO2 + Acetyl-CoA  (mitochondrion)
   Genes: ALDH6A1
   KEGG R00705; MetaNetX MNXR101665

5. Ec:1.2.7.2 (r1154)
   NAD + CoA + 2-Ketobutyric acid <-> NADH + CO2 + Propionyl-CoA  (mitochondrion)
   Genes: BCKDHA and BCKDHB and DLD and DBT

6. 2-Hydroxybutyrate:NAD+ Oxidoreductase (2HBO), EC 1.1.1.27
   2-Hydroxybutyric acid + NAD <-> Hydrogen Ion + NADH + 2-Ketobutyric acid  (cytosol)
   Genes: LDHAL6B or LDHC or UEVLD or (LDHB and LDHA) or LDHA or LDHAL6A or LDHB or LDHC
   KEGG R01000; MetaNetX MNXR94796